Path2Models BMID000000141405: Reactions with no subsystem (part 3 of 5)
Organism: Acinetobacter baumannii (strain AYE)
703 reactions and 560 genes.

277. MNXR23894_i
   H(+) + a cis-vaccen-2-enoyl-[acp] + NADPH <=> a cis-vaccenoyl-[acp] + NADP(+)  (intracellular)

278. MNXR37890_i, EC 3.1.2.14
   H(+) + cis-vaccenate + holo-[acyl-carrier protein] <=> a cis-vaccenoyl-[acp] + H2O  (intracellular)

279. MNXR22954_i, EC 1.3.1.34
   H(+) + NADP(+) + a trans-3-enoyl-CoA <=> a 2-trans-4-cis-dienoyl-CoA + NADPH  (intracellular)
   Genes: MetaCyc_GJXF_1614_MONOMER or MetaCyc_GJXF_2539_MONOMER

280. MNXR64065_i, EC 1.1.1.100
   H(+) + a cis,cis-delta15,27-3-oxo-C46:2-[acp] + NADPH <=> a cis,cis-delta15,27-3-hydroxyC46:2-[acp] + NADP(+)  (intracellular)
   Genes: MetaCyc_GJXF_1658_MONOMER or MetaCyc_GJXF_2722_MONOMER or MetaCyc_GJXF_2888_MONOMER or MetaCyc_GJXF_3697_MONOMER

281. Ferredoxin:NADP+ oxidoreductase, EC 1.18.1.2
   H(+) + 2 reduced ferredoxin + NADP(+) <=> 2 oxidized ferredoxin + NADPH  (intracellular)
   Genes: MetaCyc_GJXF_1165_MONOMER or MetaCyc_GJXF_2938_MONOMER
   KEGG R01195

282. 3-(indol-3-yl)pyruvate:ferredoxin oxidoreductase (decarboxylating,CoA-indole-acetylating), EC 1.2.7.8
   CO(2) + reduced ferredoxin + indol-3-ylacetyl-CoA(4-) <=> CoA + oxidized ferredoxin + 3-(indol-3-yl)pyruvate  (intracellular)
   Genes: MetaCyc_GJXF_2212_MONOMER
   KEGG R07161

283. MNXR23888_i, EC 1.1.1.100
   H(+) + a 3-oxo-petroslinoyl-[acp] + NADPH <=> a (R)-3-hydroxypetroselinoyl-[acp] + NADP(+)  (intracellular)
   Genes: MetaCyc_GJXF_1658_MONOMER or MetaCyc_GJXF_2722_MONOMER or MetaCyc_GJXF_2888_MONOMER or MetaCyc_GJXF_3697_MONOMER

284. MNXR22202_i, EC 1.3.1.34
   NADPH + a trans-2,trans-4-dienoyl-CoA <=> NADP(+) + a trans-3-enoyl-CoA  (intracellular)
   Genes: MetaCyc_GJXF_2539_MONOMER

285. MNXR2525_i, EC 1.1.1.21
   H(+) + beta-D-galactose + NADPH <=> galactitol + NADP(+)  (intracellular)
   Genes: MetaCyc_GJXF_41_MONOMER

286. MNXR64059_i, EC 1.1.1.100
   H(+) + a cis,cis-delta19,37-3-oxo-C56:2-[acp] + NADPH <=> a cis,cis-delta19,37-3-hydroxy-C56:2-[acp] + NADP(+)  (intracellular)
   Genes: MetaCyc_GJXF_1658_MONOMER or MetaCyc_GJXF_2722_MONOMER or MetaCyc_GJXF_2888_MONOMER or MetaCyc_GJXF_3697_MONOMER

287. L-aspartate:NADP+ oxidoreductase (deaminating), EC 1.4.1.21
   H2O + L-aspartate(1-) + NADP(+) <=> H(+) + NH4(+) + oxaloacetate + NADPH  (intracellular)
   Genes: MetaCyc_GJXF_2734_MONOMER
   KEGG R07165

288. (Z)-2-methylureidoacrylate peracid amidohydrolase, EC 3.5.1.10, 3.5.1.110
   H(+) + H2O + (Z)-2-methyl-ureidoperacrylic acid <=> CO(2) + NH4(+) + (Z)-2-hydroxy-3-aminoperacrylic acid  (intracellular)
   Genes: MetaCyc_GJXF_3205_MONOMER
   KEGG R09950

289. (Z)-2-methylureidoacrylate-peracid amidohydrolase, EC 3.5.1.-, 3.5.1.110
   H2O + (Z)-2-methyl-ureidoperacrylic acid <=> H(+) + (Z)-2-hydroxy-3-aminoperacrylic acid + carbamate  (intracellular)
   Genes: MetaCyc_GJXF_3205_MONOMER
   KEGG R09949

290. MNXR61836_i, EC 2.3.1.37
   H(+) + glycine + succinyl-CoA <=> CoA + CO(2) + 5-aminolevulinate  (intracellular)
   Genes: MetaCyc_GJXF_2899_MONOMER

291. MNXR63794_i, EC 2.3.1.41
   H(+) + an octanoyl-[acp] + malonyl-CoA <=> CoA + CO(2) + a 3-oxo-decanoyl-[acp]  (intracellular)
   Genes: MetaCyc_GJXF_2466_MONOMER or MetaCyc_GJXF_2842_MONOMER

292. MNXR37882_i, EC 2.3.1.41
   CO(2) + a 3-oxo-decanoyl-[acp] + holo-[acyl-carrier protein] <=> an octanoyl-[acp] + a malonyl-[acp]  (intracellular)
   Genes: MetaCyc_GJXF_2466_MONOMER or MetaCyc_GJXF_2842_MONOMER

293. MNXR23950_i, EC 1.3.1.9
   H(+) + NADH(2-) + a trans oct-2-enoyl-[acp] <=> an octanoyl-[acp] + NAD(+)  (intracellular)
   Genes: MetaCyc_GJXF_3137_MONOMER

294. MNXR61938_i, EC 6.5.1.2
   DNA + NAD(+) + (deoxynucleotides)(m) <=> AMP + beta-nicotinamide D-ribonucleotide + (deoxynucleotides)(m)  (intracellular)
   Genes: MetaCyc_GJXF_2906_MONOMER

295. MNXR22555_i, EC 1.2.1.3
   H2O + D-glyceraldehyde 3-phosphate + NAD(+) <=> 2 H(+) + NADH(2-) + 3-phospho-D-glycerate  (intracellular)
   Genes: MetaCyc_GJXF_1011_MONOMER or MetaCyc_GJXF_1425_MONOMER or MetaCyc_GJXF_2249_MONOMER or MetaCyc_GJXF_2288_MONOMER or MetaCyc_GJXF_2733_MONOMER

296. MNXR61443_i, EC 1.1.1.178
   H(+) + NADH(2-) + 2-methylacetoacetyl-CoA(4-) <=> 2-methyl-3-hydroxybutyryl-CoA + NAD(+)  (intracellular)
   Genes: MetaCyc_GJXF_1379_MONOMER

297. MNXR64201_i, EC 4.2.1.17
   H2O + 2-methylbut-2-enoyl-CoA <=> 2-methyl-3-hydroxybutyryl-CoA  (intracellular)
   Genes: MetaCyc_GJXF_2001_MONOMER or MetaCyc_GJXF_2222_MONOMER or MetaCyc_GJXF_2281_MONOMER or MetaCyc_GJXF_2282_MONOMER or MetaCyc_GJXF_2527_MONOMER or MetaCyc_GJXF_2748_MONOMER or MetaCyc_GJXF_3080_MONOMER or MetaCyc_GJXF_3627_MONOMER or MetaCyc_GJXF_3628_MONOMER

298. MNXR22918_i, EC 1.8.1.4
   H(+) + NADH(2-) + an [apo BCAA dehydrogenase E2 protein] N6-lipoyl-L-lysine <=> an [apo BCAA dehydrogenase E2 protein] N6-dihydrolipoyl-L-lysine + NAD(+)  (intracellular)
   Genes: MetaCyc_GJXF_509_MONOMER or MetaCyc_GJXF_783_MONOMER or MetaCyc_GJXF_1885_MONOMER

299. MNXR37192_i, EC 2.3.1.168
   2-methylbutanoyl-CoA + an [apo BCAA dehydrogenase E2 protein] N6-dihydrolipoyl-L-lysine <=> [lipoamide acyltransferase] N6-S-[2-methylbutanoyl]dihydrolipoyl-L-lysine + CoA  (intracellular)

300. MNXR20554_i, EC 1.2.4.4
   (S)-3-methyl-2-oxovalerate + an [apo BCAA dehydrogenase E2 protein] N6-lipoyl-L-lysine <=> [lipoamide acyltransferase] N6-S-[2-methylbutanoyl]dihydrolipoyl-L-lysine + CO(2)  (intracellular)

301. R09094
   H(+) + formate <=> CO(2) + H2  (intracellular)
   Genes: MetaCyc_GJXF_1503_MONOMER
   KEGG R09094

302. MNXR63793_i, EC 2.3.1.41
   H(+) + a hexanoyl-[acp] + malonyl-CoA <=> CoA + CO(2) + a 3-oxo-octanoyl-[acp]  (intracellular)
   Genes: MetaCyc_GJXF_2466_MONOMER or MetaCyc_GJXF_2842_MONOMER

303. MNXR37881_i, EC 2.3.1.41
   CO(2) + a 3-oxo-octanoyl-[acp] + holo-[acyl-carrier protein] <=> a malonyl-[acp] + a hexanoyl-[acp]  (intracellular)
   Genes: MetaCyc_GJXF_2466_MONOMER or MetaCyc_GJXF_2842_MONOMER

304. MNXR62017_i, EC 2.3.1.39
   H(+) + holo-[acyl-carrier protein] + malonyl-CoA <=> CoA + a malonyl-[acp]  (intracellular)
   Genes: MetaCyc_GJXF_2889_MONOMER

305. MNXR64084_i, EC 2.3.1.41
   a cis-delta15-C34:1-[acp] + a malonyl-[acp] <=> a cis-delta17-3-oxo-C36:1-[acp] + CO(2) + holo-[acyl-carrier protein]  (intracellular)
   Genes: MetaCyc_GJXF_2466_MONOMER or MetaCyc_GJXF_2842_MONOMER

306. MNXR38093_i, EC 2.3.1.191
   H(+) + UDP-2,3-bis(3-hydroxytetradecanoyl)-D-glucosamine(2-) + holo-[acyl-carrier protein] <=> UDP-3-O-[(3R)-3-hydroxytetradecanoyl]-D-glucosamine(1-) + an (3R)-3-hydroxymyristoyl-[acp]  (intracellular)
   Genes: MetaCyc_GJXF_1542_MONOMER

307. MNXR23879_i, EC 4.2.1.59
   H2O + a trans tetradec-2-enoyl-[acp] <=> an (3R)-3-hydroxymyristoyl-[acp]  (intracellular)
   Genes: MetaCyc_GJXF_1543_MONOMER

308. MNXR23878_i, EC 1.1.1.100
   H(+) + NADPH + a 3-oxo-myristoyl-[acp] <=> NADP(+) + an (3R)-3-hydroxymyristoyl-[acp]  (intracellular)
   Genes: MetaCyc_GJXF_1658_MONOMER or MetaCyc_GJXF_2722_MONOMER or MetaCyc_GJXF_2888_MONOMER or MetaCyc_GJXF_3697_MONOMER

309. MNXR64058_i, EC 1.1.1.100
   H(+) + a cis,cis-delta5,17-3-oxo-C36:2-[acp] + NADPH <=> a cis,cis-delta5,17-3-hydroxyC36:2[acp] + NADP(+)  (intracellular)
   Genes: MetaCyc_GJXF_1658_MONOMER or MetaCyc_GJXF_2722_MONOMER or MetaCyc_GJXF_2888_MONOMER or MetaCyc_GJXF_3697_MONOMER

310. MNXR20300_i, EC 1.3.1.34
   H(+) + trans-Δ2, cis-Δ4-decadienoyl-CoA + NADPH <=> NADP(+) + trans-dec-2-enoyl-CoA  (intracellular)
   Genes: MetaCyc_GJXF_1614_MONOMER or MetaCyc_GJXF_2539_MONOMER

311. MNXR64056_i, EC 1.1.1.100
   H(+) + a cis,cis-delta7,25-3-oxo-C44:2-[acp] + NADPH <=> a cis,cis-delta7,25-3-hydroxyC44:2-[acp] + NADP(+)  (intracellular)
   Genes: MetaCyc_GJXF_1658_MONOMER or MetaCyc_GJXF_2722_MONOMER or MetaCyc_GJXF_2888_MONOMER or MetaCyc_GJXF_3697_MONOMER

312. MNXR63284_i, EC 1.1.1.36
   H(+) + NADPH + acetoacetyl-CoA <=> (R)-3-hydroxybutanoyl-CoA(4-) + NADP(+)  (intracellular)
   Genes: MetaCyc_GJXF_2888_MONOMER

313. NADPH:acceptor oxidoreductase, EC 1.6.99.1, 1.6.99.6
   H(+) + NADPH + an oxidized electron acceptor <=> AH2 + NADP(+)  (intracellular)
   Genes: MetaCyc_GJXF_2336_MONOMER
   KEGG R00282

314. MNXR58323_i, EC 1.14.19.-, 1.14.19.6
   2 H2O + linoleate + an oxidized electron acceptor <=> AH2 + oleate + dioxygen  (intracellular)
   Genes: MetaCyc_GJXF_606_MONOMER or MetaCyc_GJXF_719_MONOMER or MetaCyc_GJXF_1003_MONOMER

315. MNXR63686_i, EC 1.1.1.-
   H(+) + 2-dehydro-L-idonate + AH2 <=> L-sorbosone 2,6-lactone + H2O + an oxidized electron acceptor  (intracellular)
   Genes: MetaCyc_GJXF_1329_MONOMER or MetaCyc_GJXF_1696_MONOMER

316. MNXR63616_i
   L-xylo-hexos-2-ulose <=> L-sorbosone 2,6-lactone  (intracellular)

317. MNXR2010_i, EC 6.2.1.3
   diphosphate(3-) + AMP + oleoyl-CoA(4-) <=> CoA + ATP + oleate  (intracellular)
   Genes: MetaCyc_GJXF_2529_MONOMER or MetaCyc_GJXF_3540_MONOMER

318. MNXR22988_i, EC 6.2.1.3
   diphosphate(3-) + AMP + acyl-CoA <=> CoA + ATP + oleate  (intracellular)
   Genes: MetaCyc_GJXF_3064_MONOMER or MetaCyc_GJXF_3256_MONOMER or MetaCyc_GJXF_2529_MONOMER or MetaCyc_GJXF_3540_MONOMER

319. MNXR22837_i, EC 2.1.1.-
   H(+) + dihydrosterculate + S-adenosyl-L-homocysteine <=> S-adenosyl-L-methionine + oleate  (intracellular)
   Genes: MetaCyc_GJXF_1319_MONOMER

320. MNXR13760_i, EC 2.1.1.64
   H(+) + S-adenosyl-L-homocysteine + ubiquinol-6 <=> S-adenosyl-L-methionine + 3-demethylubiquinol-6  (intracellular)
   Genes: MetaCyc_GJXF_3695_MONOMER

321. MNXR57399_i, EC 2.1.1.189
   H(+) + 5-methyluracil747 in 23S rRNA + S-adenosyl-L-homocysteine <=> uracil747 in 23S rRNA + S-adenosyl-L-methionine  (intracellular)
   Genes: MetaCyc_GJXF_3076_MONOMER

322. S-Adenosyl-L-methionine:unsaturated-phospholipid methyltransferase (cyclizing), EC 2.1.1.79
   H(+) + S-adenosyl-L-homocysteine + a phospholipid cyclopropane fatty acid <=> a phospholipid olefinic fatty acid + S-adenosyl-L-methionine  (intracellular)
   Genes: MetaCyc_GJXF_1319_MONOMER
   KEGG R03411

323. MNXR57386_i, EC 2.1.1.171
   H(+) + N2-methylguanine966 in 16S rRNA + S-adenosyl-L-homocysteine <=> guanine966 in 16S rRNA + S-adenosyl-L-methionine  (intracellular)
   Genes: MetaCyc_GJXF_648_MONOMER

324. MNXR63937_i
   S-adenosyl-L-homocysteine + a protein containing methylthiolated aspartate <=> S-adenosyl-L-methionine + protein polypeptide chain  (intracellular)
   Genes: MetaCyc_GJXF_1533_MONOMER

325. MNXR61742_i, EC 3.4.11.15, 3.4.11.20, 3.4.11.21, 3.4.11.3, 3.4.11.6, 3.4.18.1, 3.4.21.-, 3.4.21.1, 3.4.21.10, 3.4.21.100, 3.4.21.102, 3.4.21.103, 3.4.21.106, 3.4.21.107, 3.4.21.108, 3.4.21.109, 3.4.21.112, 3.4.21.117, 3.4.21.118, 3.4.21.12, 3.4.21.19, 3.4.21.2, 3.4.21.20, 3.4.21.25, 3.4.21.26, 3.4.21.3, 3.4.21.34, 3.4.21.35, 3.4.21.36, 3.4.21.37, 3.4.21.39, 3.4.21.4, 3.4.21.48, 3.4.21.49, 3.4.21.50, 3.4.21.53, 3.4.21.57, 3.4.21.59, 3.4.21.61, 3.4.21.62, 3.4.21.63, 3.4.21.64, 3.4.21.65, 3.4.21.66, 3.4.21.67, 3.4.21.70, 3.4.21.71, 3.4.21.76, 3.4.21.78, 3.4.21.79, 3.4.21.80, 3.4.21.81, 3.4.21.82, 3.4.21.90, 3.4.21.91, 3.4.21.92, 3.4.21.93, 3.4.21.94, 3.4.21.96, 3.4.21.97, 3.4.21.99, 3.4.22.1, 3.4.22.10, 3.4.22.15, 3.4.22.16, 3.4.22.2, 3.4.22.25, 3.4.22.27, 3.4.22.3, 3.4.22.30, 3.4.22.31, 3.4.22.32, 3.4.22.33, 3.4.22.34, 3.4.22.35, 3.4.22.37, 3.4.22.38, 3.4.22.39, 3.4.22.41, 3.4.22.42, 3.4.22.43, 3.4.22.44, 3.4.22.46, 3.4.22.47, 3.4.22.48, 3.4.22.50, 3.4.22.51, 3.4.22.52, 3.4.22.6, 3.4.22.67, 3.4.22.7, 3.4.22.8, 3.4.23.1, 3.4.23.12, 3.4.23.16, 3.4.23.18, 3.4.23.19, 3.4.23.2, 3.4.23.20, 3.4.23.21, 3.4.23.22, 3.4.23.23, 3.4.23.24, 3.4.23.25, 3.4.23.26, 3.4.23.28, 3.4.23.29, 3.4.23.3, 3.4.23.30, 3.4.23.31, 3.4.23.32, 3.4.23.34, 3.4.23.40, 3.4.23.41, 3.4.23.42, 3.4.23.44, 3.4.23.47, 3.4.23.49, 3.4.23.5, 3.4.24.1, 3.4.24.11, 3.4.24.12, 3.4.24.15, 3.4.24.17, 3.4.24.18, 3.4.24.20, 3.4.24.21, 3.4.24.22, 3.4.24.23, 3.4.24.24, 3.4.24.25, 3.4.24.26, 3.4.24.27, 3.4.24.28, 3.4.24.29, 3.4.24.30, 3.4.24.31, 3.4.24.33, 3.4.24.34, 3.4.24.35, 3.4.24.36, 3.4.24.37, 3.4.24.38, 3.4.24.39, 3.4.24.40, 3.4.24.41, 3.4.24.42, 3.4.24.43, 3.4.24.44, 3.4.24.45, 3.4.24.46, 3.4.24.47, 3.4.24.48, 3.4.24.49, 3.4.24.50, 3.4.24.51, 3.4.24.52, 3.4.24.53, 3.4.24.54, 3.4.24.6, 3.4.24.60, 3.4.24.61, 3.4.24.62, 3.4.24.63, 3.4.24.65, 3.4.24.66, 3.4.24.67, 3.4.24.69, 3.4.24.72, 3.4.24.73, 3.4.24.74, 3.4.24.78, 3.4.24.81, 3.4.24.83, 3.4.24.85, 3.4.25.1, 5.3.4.1
   protein polypeptide chain <=> a peptide  (intracellular)
   Genes: MetaCyc_GJXF_930_MONOMER or MetaCyc_GJXF_2659_MONOMER or MetaCyc_GJXF_703_MONOMER or MetaCyc_GJXF_984_MONOMER or MetaCyc_GJXF_1162_MONOMER or MetaCyc_GJXF_357_MONOMER or MetaCyc_GJXF_3157_MONOMER or MetaCyc_GJXF_3420_MONOMER or MetaCyc_GJXF_3413_MONOMER or MetaCyc_GJXF_3694_MONOMER or MetaCyc_GJXF_3747_MONOMER or MetaCyc_GJXF_3173_MONOMER

326. MNXR61739_i, EC 3.4.11.1, 3.4.11.14, 3.4.11.16, 3.4.11.9, 3.4.16.5, 3.4.17.1, 3.4.17.18, 3.4.17.19
   H2O + a peptide <=> an L-amino acid + a peptide  (intracellular)
   Genes: MetaCyc_GJXF_2578_MONOMER or MetaCyc_GJXF_3424_MONOMER

327. MNXR61958_i, EC 2.3.2.2
   5-L-glutamyl amino acid + a peptide <=> a (5-L-glutamyl)-L-peptide + an L-amino acid  (intracellular)
   Genes: MetaCyc_GJXF_2796_MONOMER

328. MNXR36926_i, EC 3.4.13.9
   L-proline + an L-amino acid <=> a dipeptide with proline at carboxy terminal + H2O  (intracellular)
   Genes: MetaCyc_GJXF_1186_MONOMER

329. MNXR61807_i, EC 3.4.24.-, 3.4.24.55, 3.4.24.76, 3.4.24.77
   H2O + protein polypeptide chain <=> a peptide  (intracellular)
   Genes: MetaCyc_GJXF_703_MONOMER or MetaCyc_GJXF_984_MONOMER or MetaCyc_GJXF_1162_MONOMER

330. MNXR61783_i, EC 3.4.21.83, 3.4.24.16, 3.4.24.70
   oligopeptide <=> a peptide  (intracellular)
   Genes: MetaCyc_GJXF_440_MONOMER or MetaCyc_GJXF_703_MONOMER or MetaCyc_GJXF_984_MONOMER or MetaCyc_GJXF_1162_MONOMER

331. MNXR61744_i, EC 3.4.11.18
   H2O + a protein with N-terminal methionine <=> L-methionine zwitterion + a peptide  (intracellular)
   Genes: MetaCyc_GJXF_1132_MONOMER or MetaCyc_GJXF_1576_MONOMER

332. MNXR61474_i, EC 1.8.4.12
   thioredoxin + a protein-L-methionine-(R)-S-oxide <=> thioredoxin disulfide + H2O + L-methionine zwitterion  (intracellular)
   Genes: MetaCyc_GJXF_2112_MONOMER

333. RXN-8669
   L-methionine zwitterion + thioredoxin disulfide + H2O <=> L-methionine (S)-S-oxide zwitterion + thioredoxin  (intracellular)
   Genes: MetaCyc_GJXF_3201_MONOMER

334. MNXR64198_i
   thioredoxin <=> thioredoxin disulfide + 2 e(-)  (intracellular)

335. 2'-Deoxyribonucleoside diphosphate:oxidized-thioredoxin 2'-oxidoreductase, EC 1.17.4.1
   thioredoxin + ribonucleoside diphosphate <=> thioredoxin disulfide + H2O + 2'-deoxyribonucleoside diphosphate  (intracellular)
   Genes: MetaCyc_GJXF_2960_MONOMER or MetaCyc_GJXF_2961_MONOMER
   KEGG R04294

336. MNXR63596_i, EC 1.8.4.11
   thioredoxin + a protein-L-methionine-(S)-S-oxide <=> thioredoxin disulfide + H2O + L-methionine zwitterion  (intracellular)
   Genes: MetaCyc_GJXF_3201_MONOMER

337. MNXR24120_i, EC 2.4.99.17
   2 H(+) + an epoxyqueuosine34 in tRNA + adenine + L-methionine zwitterion <=> a 7-aminomethyl-7-deazaguanosine34 in tRNA + S-adenosyl-L-methionine  (intracellular)
   Genes: MetaCyc_GJXF_535_MONOMER

338. MNXR63854_i, EC 2.4.2.29
   7-ammoniomethyl-7-deazaguanine + a guanine34 in tRNA <=> a 7-aminomethyl-7-deazaguanosine34 in tRNA + guanine  (intracellular)
   Genes: MetaCyc_GJXF_532_MONOMER

339. MNXR62085_i, EC 2.4.2.29
   H(+) + queuine + a guanine34 in tRNA <=> guanine + queuosine at position 34 of a tRNA  (intracellular)
   Genes: MetaCyc_GJXF_532_MONOMER

340. MNXR49556_i
   an epoxyqueuosine34 in tRNA <=> queuosine at position 34 of a tRNA  (intracellular)
   Genes: MetaCyc_GJXF_2060_MONOMER

341. MNXR24172_i, EC 3.2.2.1
   H2O + guanosine <=> aldehydo-D-ribose + guanine  (intracellular)

342. MNXR6175_i, EC 3.2.2.3
   H2O + uridine <=> uracil + aldehydo-D-ribose  (intracellular)

343. MNXR24255_i
   beta-D-ribose <=> aldehydo-D-ribose  (intracellular)

344. MNXR22786_i
   H(+) + ribose-1-arsenate + dihydrolipoate <=> lipoate + aldehydo-D-ribose + arsenite(1-)  (intracellular)
   Genes: MetaCyc_GJXF_3521_MONOMER

345. MNXR24028_i, EC 1.20.4.1
   H2O + arsenite(1-) + an oxidized glutaredoxin <=> a reduced glutaredoxin + arsenate(2-)  (intracellular)
   Genes: MetaCyc_GJXF_3521_MONOMER or MetaCyc_GJXF_2127_MONOMER or MetaCyc_GJXF_3519_MONOMER

346. MNXR21191_i, EC 3.2.2.28
   uracil + a DNA containing abasic site <=> a DNA containing a mismatch + H2O  (intracellular)
   Genes: MetaCyc_GJXF_1817_MONOMER

347. MNXR24137_i, EC 3.2.2.27
   uracil + an AP(apurinic or apyrimidinic) site created by glycosylic bond cleavage <=> a DNA with uracil  (intracellular)
   Genes: MetaCyc_GJXF_2002_MONOMER

348. S-adenosyl-L-methionine:tRNA 5-methylaminomethyl-2-thiouridine methyltransferase, EC 2.1.1.61
   H(+) + S-adenosyl-L-homocysteine + tRNA containing 5-methylaminomethyl-2-thiouridylate <=> S-adenosyl-L-methionine + a tRNA containing 5-aminomethyl-2-thiouridine  (intracellular)
   Genes: MetaCyc_GJXF_1024_MONOMER
   KEGG R00601

349. 2.1.1.61-RXN
   polynucleotide + S-adenosyl-L-methionine <=> S-adenosyl-L-homocysteine + tRNA containing 5-methylaminomethyl-2-thiouridylate  (intracellular)
   Genes: MetaCyc_GJXF_1024_MONOMER

350. MNXR62389_i, EC 2.1.1.197
   S-adenosyl-L-homocysteine + malonyl-CoA methyl ester <=> S-adenosyl-L-methionine + malonyl-CoA  (intracellular)
   Genes: MetaCyc_GJXF_2898_MONOMER

351. MNXR63792_i, EC 2.3.1.41
   H(+) + a butyryl-[acp] + malonyl-CoA <=> CoA + CO(2) + a 3-oxo-hexanoyl-[acp]  (intracellular)
   Genes: MetaCyc_GJXF_2466_MONOMER or MetaCyc_GJXF_2842_MONOMER

352. MNXR37880_i, EC 2.3.1.41
   CO(2) + a 3-oxo-hexanoyl-[acp] + holo-[acyl-carrier protein] <=> a butyryl-[acp] + a malonyl-[acp]  (intracellular)
   Genes: MetaCyc_GJXF_2466_MONOMER or MetaCyc_GJXF_2842_MONOMER

353. MNXR23948_i, EC 1.3.1.9
   H(+) + NADH(2-) + a crotonyl-[acp] <=> a butyryl-[acp] + NAD(+)  (intracellular)
   Genes: MetaCyc_GJXF_3137_MONOMER

354. (S)-3-methyl-2-oxopentanoate:NAD+ 2-oxidoreductase (CoA-methylbutanoylating), EC 1.2.1.-, 1.2.1.25
   CoA + (S)-3-methyl-2-oxovalerate + NAD(+) <=> NADH(2-) + CO(2) + 2-methylbutanoyl-CoA  (intracellular)
   Genes: MetaCyc_GJXF_783_MONOMER
   KEGG R03171

355. MNXR62641_i, EC 2.5.1.3
   2 H(+) + 2-Methyl-4-amino-5-hydroxymethylpyrimidine diphosphate + (R,Z)- 2-(2-carboxy-4-methylthiazol-5(2H)-ylidene)ethyl phosphate <=> diphosphate(3-) + CO(2) + thiamine(1+) monophosphate(2-)  (intracellular)
   Genes: MetaCyc_GJXF_995_MONOMER

356. MNXR62640_i, EC 2.5.1.3
   2 H(+) + 2-Methyl-4-amino-5-hydroxymethylpyrimidine diphosphate + 2-(2-carboxy-4-methylthiazol-5-yl)ethyl phosphate <=> diphosphate(3-) + CO(2) + thiamine(1+) monophosphate(2-)  (intracellular)
   Genes: MetaCyc_GJXF_995_MONOMER

357. MNXR24112_i, EC 1.2.4.1
   H(+) + pyruvate + a [pyruvate dehydrogenase E2 protein] N6-lipoyl-L-lysine <=> CO(2) + a [pyruvate dehydrogenase E2 protein] N6-S-acetyldihydrolipoyl-L-lysine  (intracellular)
   Genes: MetaCyc_GJXF_156_MONOMER

358. MNXR62612_i
   Thiamine diphosphate + a [pyruvate dehydrogenase E2 protein] N6-S-acetyldihydrolipoyl-L-lysine <=> a [pyruvate dehydrogenase E2 protein] N6-lipoyl-L-lysine + 2-Hydroxyethyl-ThPP  (intracellular)
   Genes: MetaCyc_GJXF_156_MONOMER

359. 2-Acetolactate pyruvate-lyase (carboxylating), EC 2.2.1.6
   pyruvate + 2-Hydroxyethyl-ThPP <=> H(+) + 2-acetyllactate + Thiamine diphosphate  (intracellular)
   Genes: ABAYE2836 or ABAYE3239 or ABAYE3240
   KEGG R03050, R04672

360. MNXR57101_i, EC 2.7.6.2
   H(+) + AMP + Thiamine diphosphate <=> ATP + thiamine(1+)  (intracellular)

361. MNXR5047_i, EC 3.1.3.2
   H2O + thiamine(1+) monophosphate(2-) <=> thiamine(1+) + phosphate  (intracellular)
   Genes: MetaCyc_GJXF_1030_MONOMER or MetaCyc_GJXF_1748_MONOMER

362. MNXR5103_i, EC 2.7.1.89
   H(+) + thiamine(1+) monophosphate(2-) + ADP <=> ATP + thiamine(1+)  (intracellular)

363. MNXR61463_i, EC 1.2.4.4
   H(+) + 3-methyl-2-oxobutanoate + an [apo BCAA dehydrogenase E2 protein] N6-lipoyl-L-lysine <=> an [apo BCAA dehydrogenase E2 protein] N6-S-[2-methylpropanoyl]dihydrolipoyl-L-lysine + CO(2)  (intracellular)

364. MNXR19382_i, EC 2.3.1.168
   isobutyryl-CoA + an [apo BCAA dehydrogenase E2 protein] N6-dihydrolipoyl-L-lysine <=> an [apo BCAA dehydrogenase E2 protein] N6-S-[2-methylpropanoyl]dihydrolipoyl-L-lysine + CoA  (intracellular)

365. 3-methyl-2-oxobutanoate:NAD+ oxidoreductase (CoA-mehtylpropanoylating), EC 1.2.1.25
   CoA + 3-methyl-2-oxobutanoate + NAD(+) <=> NADH(2-) + CO(2) + isobutyryl-CoA  (intracellular)
   Genes: MetaCyc_GJXF_1887_MONOMER
   KEGG R01210

366. 4-(phosphonooxy)threonine:NAD oxidoreductase, EC 1.1.1.262
   NADH(2-) + 3-ammonio-2-oxopropyl phosphate(1-) + CO(2) <=> 4-(phosphonooxy)-L-threonine + NAD(+)  (intracellular)
   Genes: MetaCyc_GJXF_491_MONOMER
   KEGG R05837

367. MNXR23951_i, EC 1.3.1.9
   H(+) + NADH(2-) + a trans-Δ2-decenoyl-[acp] <=> a decanoyl-[acp] + NAD(+)  (intracellular)
   Genes: MetaCyc_GJXF_3137_MONOMER

368. MNXR22917_i, EC 1.8.1.4
   H(+) + NADH(2-) + a [2-oxoglutarate dehydrogenase E2 protein] N6-lipoyl-L-lysine <=> a [2-oxoglutarate dehydrogenase E2 protein] N6-dihydrolipoyl-L-lysine + NAD(+)  (intracellular)
   Genes: MetaCyc_GJXF_509_MONOMER or MetaCyc_GJXF_783_MONOMER or MetaCyc_GJXF_1885_MONOMER

369. L-Histidinol:NAD+ oxidoreductase, EC 1.1.1.23
   3 H(+) + 2 NADH(2-) + L-histidine zwitterion <=> L-histidinol(1+) + H2O + 2 NAD(+)  (intracellular)
   Genes: MetaCyc_GJXF_3021_MONOMER
   KEGG R01158

370. MNXR62793_i, EC 1.1.1.-
   H(+) + NADH(2-) + furfural <=> furfuryl alcohol + NAD(+)  (intracellular)
   Genes: MetaCyc_GJXF_767_MONOMER or MetaCyc_GJXF_1428_MONOMER or MetaCyc_GJXF_1482_MONOMER or MetaCyc_GJXF_1806_MONOMER or MetaCyc_GJXF_3783_MONOMER

371. MNXR61473_i, EC 1.8.1.4
   H(+) + NADH(2-) + a [lipoyl-carrier protein] N6-lipoyl-L-lysine <=> a [lipoyl-carrier protein] N6-dihydrolipoyl-L-lysine + NAD(+)  (intracellular)
   Genes: MetaCyc_GJXF_509_MONOMER or MetaCyc_GJXF_783_MONOMER or MetaCyc_GJXF_1885_MONOMER

372. MNXR62414_i, EC 1.2.1.3
   2 H(+) + NADH(2-) + (2-trans-6-trans)-farnesoate <=> (2E,6E)-farnesal + H2O + NAD(+)  (intracellular)

373. Secondary_alcohol:NAD+ oxidoreductase, EC 1.1.1.1, 1.1.1.-
   H(+) + NADH(2-) + ketone <=> a secondary alcohol + NAD(+)  (intracellular)
   Genes: MetaCyc_GJXF_3871_MONOMER or MetaCyc_GJXF_3794_MONOMER or MetaCyc_GJXF_3795_MONOMER or MetaCyc_GJXF_3798_MONOMER or MetaCyc_GJXF_45_MONOMER or MetaCyc_GJXF_767_MONOMER or MetaCyc_GJXF_1428_MONOMER or MetaCyc_GJXF_1482_MONOMER or MetaCyc_GJXF_1806_MONOMER or MetaCyc_GJXF_3783_MONOMER
   KEGG R00624

374. MNXR23949_i, EC 1.3.1.9
   H(+) + NADH(2-) + a trans hex-2-enoyl-[acp] <=> a hexanoyl-[acp] + NAD(+)  (intracellular)
   Genes: MetaCyc_GJXF_3137_MONOMER

375. MNXR21100_i, EC 1.1.1.1
   H(+) + NADH(2-) + 3-methoxy-4-hydroxyphenylglycolaldehyde <=> 3-methoxy-4-hydroxyphenylglycol + NAD(+)  (intracellular)
   Genes: MetaCyc_GJXF_767_MONOMER or MetaCyc_GJXF_1428_MONOMER or MetaCyc_GJXF_1482_MONOMER or MetaCyc_GJXF_1806_MONOMER or MetaCyc_GJXF_3783_MONOMER

376. Dihydrolipoamide:NAD+ oxidoreductase, EC 1.8.1.4
   H(+) + NADH(2-) + lipoamide <=> (R)-dihydrolipoamide + NAD(+)  (intracellular)
   Genes: MetaCyc_GJXF_509_MONOMER or MetaCyc_GJXF_783_MONOMER or MetaCyc_GJXF_1885_MONOMER
   KEGG R01698

377. MNXR55828_i, EC 2.3.1.12
   (R)-dihydrolipoamide + acetyl-CoA(4-) <=> CoA + S-acetyldihydrolipoamide  (intracellular)
   Genes: MetaCyc_GJXF_157_MONOMER

378. MNXR61936_i, EC 1.3.1.76
   2 H(+) + NADH(2-) + sirohydrochlorin <=> H(+) + precorrin-2(7-) + NAD(+)  (intracellular)
   Genes: MetaCyc_GJXF_762_MONOMER

379. MNXR6043_i, EC 2.1.1.107
   S-adenosyl-L-homocysteine + precorrin-2(7-) <=> S-adenosyl-L-methionine + precorrin-1(8-)  (intracellular)
   Genes: MetaCyc_GJXF_762_MONOMER

380. S-adenosyl-L-methionine:uroporphyrinogen-III C-methyltransferase, EC 2.1.1.107
   H(+) + S-adenosyl-L-homocysteine + precorrin-1(8-) <=> S-adenosyl-L-methionine + uroporphyrinogen III(8-)  (intracellular)
   Genes: MetaCyc_GJXF_762_MONOMER
   KEGG R07237

381. MNXR57397_i, EC 2.1.1.187
   H(+) + N1-methylguanine745 in 23S rRNA + S-adenosyl-L-homocysteine <=> guanine745 in 23S rRNA + S-adenosyl-L-methionine  (intracellular)
   Genes: MetaCyc_GJXF_289_MONOMER

382. MNXR23725_i, EC 2.1.1.64
   H(+) + S-adenosyl-L-homocysteine + ubiquinol-10 <=> S-adenosyl-L-methionine + 3-demethylubiquinol-10  (intracellular)
   Genes: MetaCyc_GJXF_3695_MONOMER

383. MNXR24277_i
   S-adenosyl-L-homocysteine + a methylated ribosomal protein L11 <=> S-adenosyl-L-methionine + a non-methylated ribosomal protein L11  (intracellular)
   Genes: MetaCyc_GJXF_1343_MONOMER

384. MNXR64212_i, EC 2.1.1.35
   H(+) + S-adenosyl-L-homocysteine + a tRNA containing 5-methyluridine54 <=> S-adenosyl-L-methionine + a tRNA uridine54  (intracellular)
   Genes: MetaCyc_GJXF_2044_MONOMER

385. MNXR23718_i, EC 2.1.1.64
   H(+) + ubiquinol-7 + S-adenosyl-L-homocysteine <=> S-adenosyl-L-methionine + 3-demethylubiquinol-7  (intracellular)
   Genes: MetaCyc_GJXF_3695_MONOMER

386. MNXR49860_i, EC 2.8.1.-
   H(+) + S-adenosyl-L-homocysteine + 5'-deoxyadenosine + L-methionine zwitterion + an unsulfurated sulfur acceptor + 2-methylthio-N-6-isopentyl adenosine-37 tRNA <=> 2 S-adenosyl-L-methionine + N-6-isopentyl adenosine-37 tRNA + S-sulfanyl-[acceptor]  (intracellular)
   Genes: MetaCyc_GJXF_461_MONOMER

387. MNXR62633_i, EC 2.8.1.7
   H(+) + L-cysteine zwitterion + a sulfur acceptor <=> L-alanine zwitterion + S-sulfanyl-[acceptor]  (intracellular)
   Genes: MetaCyc_GJXF_2172_MONOMER

388. MNXR23934_i, EC 1.3.1.9
   H(+) + NADH(2-) + a trans-octadec-2-enoyl-[acp] <=> a stearoyl-[acp] + NAD(+)  (intracellular)
   Genes: MetaCyc_GJXF_3137_MONOMER

389. MNXR22914_i, EC 1.1.1.1
   H(+) + NADH(2-) + 3-methylthiopropanal <=> 3-methylthiopropanol + NAD(+)  (intracellular)
   Genes: MetaCyc_GJXF_767_MONOMER or MetaCyc_GJXF_1428_MONOMER or MetaCyc_GJXF_1482_MONOMER or MetaCyc_GJXF_1806_MONOMER or MetaCyc_GJXF_3783_MONOMER

390. acyl-[acyl-carrier-protein]:NAD+ oxidoreductase, EC 1.3.1.9
   H(+) + NADH(2-) + a trans-2-enoyl-[acyl-carrier protein] <=> NAD(+) + acyl-[acyl-carrier protein]  (intracellular)
   Genes: MetaCyc_GJXF_3137_MONOMER
   KEGG R01403

391. MNXR21032_i, EC 1.1.1.1
   H(+) + NADH(2-) + (5-hydroxyindol-3-yl)acetaldehyde <=> NAD(+) + 5-hydroxytryptophol  (intracellular)
   Genes: MetaCyc_GJXF_45_MONOMER or MetaCyc_GJXF_767_MONOMER or MetaCyc_GJXF_1428_MONOMER or MetaCyc_GJXF_1482_MONOMER or MetaCyc_GJXF_1806_MONOMER or MetaCyc_GJXF_3783_MONOMER

392. MNXR62675_i, EC 1.2.1.-
   H(+) + NADH(2-) + propanoyl-CoA <=> CoA + NAD(+) + propanal  (intracellular)
   Genes: MetaCyc_GJXF_2528_MONOMER

393. MNXR21184_i, EC 1.1.1.-
   H(+) + NADH(2-) + (R)-acetoin <=> NAD(+) + (R,S)-2,3-butanediol  (intracellular)
   Genes: MetaCyc_GJXF_1883_MONOMER

394. MNXR21183_i, EC 1.1.1.-
   H(+) + NADH(2-) + (S)-acetoin <=> NAD(+) + (R,S)-2,3-butanediol  (intracellular)
   Genes: MetaCyc_GJXF_1883_MONOMER

395. MNXR22345_i, EC 1.1.1.35
   H(+) + NADH(2-) + 3-[(3aS,4S,5R,7aS)-5-hydroxy-7a-methyl-1-oxo-octahydro-1H-inden-4-yl]-3-oxopropanoyl-CoA <=> NAD(+) + 3-[(3aS,4S,5R,7aS)-5-hydroxy-7a-methyl-1-oxo-octahydro-1H-inden-4-yl]-3-hydroxypropanoyl-CoA  (intracellular)
   Genes: MetaCyc_GJXF_1379_MONOMER or MetaCyc_GJXF_2370_MONOMER or MetaCyc_GJXF_3349_MONOMER

396. MNXR22344_i, EC 4.2.1.-
   H2O + (2E)-3-[(3aS,4S,5R,7aS)-5-hydroxy-7a-methyl-1-oxo-octahydro-1H-inden-4-yl]prop-2-enoyl-CoA <=> 3-[(3aS,4S,5R,7aS)-5-hydroxy-7a-methyl-1-oxo-octahydro-1H-inden-4-yl]-3-hydroxypropanoyl-CoA  (intracellular)

397. MNXR22908_i, EC 1.1.1.1
   H(+) + NADH(2-) + 2-methylbutanal <=> 2-methylbutan-1-ol + NAD(+)  (intracellular)
   Genes: MetaCyc_GJXF_767_MONOMER or MetaCyc_GJXF_1428_MONOMER or MetaCyc_GJXF_1482_MONOMER or MetaCyc_GJXF_1806_MONOMER or MetaCyc_GJXF_3783_MONOMER

398. MNXR61625_i
   CoA + 2-oxoglutarate + NAD(+) <=> NADH(2-) + CO(2) + succinyl-CoA  (intracellular)
   Genes: MetaCyc_GJXF_783_MONOMER

399. MNXR64155_i, EC 2.8.3.5
   acetoacetate + succinyl-CoA <=> succinate(2-) + acetoacetyl-CoA  (intracellular)

400. MNXR52112_i, EC 1.3.5.4
   succinate(2-) + a menaquinone <=> a menaquinol + fumarate(2-)  (intracellular)
   Genes: MetaCyc_GJXF_779_MONOMER

401. MNXR52452_i, EC 1.1.5.4
   a menaquinol + oxaloacetate <=> a menaquinone + (S)-malate  (intracellular)
   Genes: MetaCyc_GJXF_2764_MONOMER

402. MNXR63934_i, EC 1.3.5.3
   protoporphyrinogen(2-) + 3 a menaquinone <=> 3 a menaquinol + Protoporphyrin  (intracellular)

403. MNXR22505_i, EC 4.3.2.1
   L-canavanine + fumarate(2-) <=> canavaninosuccinate  (intracellular)
   Genes: MetaCyc_GJXF_3394_MONOMER

404. MNXR20784_i, EC 6.3.4.5
   H(+) + canavaninosuccinate + diphosphate(3-) + AMP <=> O-ureidohomoserine + ATP + L-aspartate(1-)  (intracellular)
   Genes: MetaCyc_GJXF_2540_MONOMER

405. MNXR23556_i, EC 2.1.3.-
   carbamoyl phosphate(2-) + L-canaline <=> O-ureidohomoserine + phosphate  (intracellular)
   Genes: MetaCyc_GJXF_1529_MONOMER

406. MNXR55084_i, EC 1.4.3.-, 1.4.3.16
   H(+) + succinate(2-) + Iminoaspartate <=> L-aspartate(1-) + fumarate(2-)  (intracellular)
   Genes: MetaCyc_GJXF_929_MONOMER

407. MNXR64187_i, EC 6.2.1.5
   ADP + phosphate + succinyl-CoA <=> CoA + succinate(2-) + ATP  (intracellular)
   Genes: MetaCyc_GJXF_784_MONOMER or MetaCyc_GJXF_785_MONOMER